SRR9206111.asm1 (Gibbons-Lab/2021_microbiome_course_data): Oxidoreduction of electron transfer metabolites
Organism: an organism or community that the file does not name
3 reactions and 4 genes.
The model file names no subsystems; reactions are grouped by the subsystem or pathway that their identifiers have in BiGG, VMH, KEGG or MetaCyc, so a group may be only a fragment of its pathway.

- Oxidized ferredoxin + Hydrogen → Reduced ferredoxin + 2 H+ in the cytosol. FNRR3, encoded by k141_106_4 or k141_930_3.
- 4.5 H+ [cytosol] + NADH [cytosol] + Ubiquinone-8 [cytosol] → 3.5 H+ [extracellular space] + NAD+ [cytosol] + Ubiquinol-8 [cytosol]. NADH dehydrogenase (ubiquinone-8 & 3.5 protons) (EC 1.6.5.3), encoded by k141_106_3 and k141_106_4 and k141_940_1. MetaNetX MNXR101873.
- H+ + NADPH + Succinyl-CoA ⇌ CoA + NADP+ + Succinic semialdehyde in the cytosol. Succinyl-coA reductase (NADPH) (EC 1.2.1.76), no gene assigned. Rhea 26450, 26451; KEGG R09280; MetaNetX MNXR104542.